Cardiolipin Biosynthesis CL(18:1(9Z)/20:2(11Z,14Z)/20:3(11Z,14Z,17Z)/16:0) (SMP0653852)

Organism: Rattus norvegicus
Category: Metabolite Pathway / Metabolic
Propagated by homology from SMP0215254

Description:
Cardiolipin (CL) is an important component of the inner mitochondrial membrane where it constitutes about 20% of the total lipid composition. It is essential for the optimal function of numerous enzymes that are involved in mitochondrial energy metabolism (Wikipedia). Cardiolipin biosynthesis occurs mainly in the mitochondria, but there also exists an alternative synthesis route for CDP-diacylglycerol that takes place in the endoplasmic reticulum. This second route may supplement this pathway. All membrane-localized enzymes are coloured dark green in the image. First, dihydroxyacetone phosphate (or glycerone phosphate) from glycolysis is used by the cytosolic enzyme glycerol-3-phosphate dehydrogenase [NAD(+)] to synthesize sn-glycerol 3-phosphate. Second, the mitochondrial outer membrane enzyme glycerol-3-phosphate acyltransferase esterifies an acyl-group to the sn-1 position of sn-glycerol 3-phosphate to form 1-acyl-sn-glycerol 3-phosphate (lysophosphatidic acid or LPA). Third, the enzyme 1-acyl-sn-glycerol-3-phosphate acyltransferase converts LPA into phosphatidic acid (PA or 1,2-diacyl-sn-glycerol 3-phosphate) by esterifying an acyl-group to the sn-2 position of the glycerol backbone. PA is then transferred to the inner mitochondrial membrane to continue cardiolipin synthesis. Fourth, magnesium-dependent phosphatidate cytidylyltransferase catalyzes the conversion of PA into CDP-diacylglycerol. Fifth, CDP-diacylglycerol--glycerol-3-phosphate 3-phosphatidyltransferase synthesizes phosphatidylglycerophosphate (PGP). Sixth, phosphatidylglycerophosphatase and protein-tyrosine phosphatase dephosphorylates PGP to form phosphatidylglycerol (PG). Last, cardiolipin synthase catalyzes the synthesis of cardiolipin by transferring a phosphatidyl group from a second CDP-diacylglycerol to PG. It requires a divalent metal cation cofactor.

References:
PMID 15057822, PMID 22673903, PMID 15489334, PMID 15632090